Streptomycin biosynthesis - Bacillus subtilis subsp. subtilis OH 131.1
KEGG pathway bsus00521
Organism: Bacillus subtilis subsp. subtilis OH 131.1 (Prokaryotes > Bacteria > Bacilli > Bacillus)
The steps and any description are KEGG's general ones. This genome's genes are matched to them by orthology.
Class: Metabolism > Biosynthesis of other secondary metabolites

[dTDP-L-Rha biosynthesis, Glc-1P => dTDP-L-Rha (module M00793, complete in this genome)]
1) D-Glucose 1-phosphate => dTDP-glucose. dTTP + D-Glucose 1-phosphate <=> Diphosphate + dTDP-glucose (R02328, EC 2.7.7.24). Catalysed by glucose-1-phosphate thymidylyltransferase: Q433_20845.
2) dTDP-glucose => dTDP-4-oxo-6-deoxy-D-glucose. dTDP-glucose <=> dTDP-4-oxo-6-deoxy-D-glucose + H2O (R06513, EC 4.2.1.46). Catalysed by dTDP-glucose 4,6-dehydratase: Q433_20840.
3) dTDP-4-oxo-6-deoxy-D-glucose <=> dTDP-4-dehydro-beta-L-rhamnose (R06514, EC 5.1.3.13). Catalysed by dTDP-4-dehydrorhamnose 3,5-epimerase: Q433_20830.
4) dTDP-4-dehydro-beta-L-rhamnose => dTDP-L-rhamnose. dTDP-L-rhamnose + NADP+ <=> dTDP-4-dehydro-beta-L-rhamnose + NADPH + H+ (R02777, EC 1.1.1.133). Catalysed by dTDP-4-dehydrorhamnose reductase: Q433_20835.

[Further reactions]
* D-Glucose 1-phosphate <=> D-Glucose 6-phosphate (R08639, EC 5.4.2.2). Catalysed by phosphoglucomutase: Q433_05290.
* 1D-myo-Inositol 3-phosphate => myo-Inositol. 1D-myo-Inositol 3-phosphate + H2O <=> myo-Inositol + Orthophosphate (R01187, EC 3.1.3.25). Catalysed by myo-inositol-1(or 4)-monophosphatase: Q433_08410.
* myo-Inositol => 2,4,6/3,5-Pentahydroxycyclohexanone. myo-Inositol + NAD+ <=> 2,4,6/3,5-Pentahydroxycyclohexanone + NADH + H+ (R01183, EC 1.1.1.18). Catalysed by myo-inositol 2-dehydrogenase / D-chiro-inositol 1-dehydrogenase: Q433_14975, Q433_21915.
* D-Glucose => D-Glucose 6-phosphate. ATP + D-Glucose <=> ADP + D-Glucose 6-phosphate (R00299, EC 2.7.1.2). Catalysed by glucokinase: Q433_13600.

[Modules complete in this genome]
* dTDP-L-Rha biosynthesis, Glc-1P => dTDP-L-Rha (M00793)
